Path2Models BMID000000142731: Biotin metabolism
Organism: Helicobacter pylori (strain India7)
16 reactions and 10 genes.
The model assigns no subsystems; reactions are grouped by the KEGG pathway of their KEGG reaction, so a group may be only a fragment of its pathway. Arrows are two-way because the pipeline did not curate directions.

reaction | equation | compartment | EC | gene rule | PMID
Biotinyl-5'-AMP:apo-[carboxylase] ligase (AMP-forming) | H(+) + AMP + Holo-[carboxylase] ⇌ biotinyl-5'-AMP + Apo-[carboxylase] | intracellular | 6.3.4.10, 6.3.4.11, 6.3.4.15, 6.3.4.9 | HPIN_05655 | -
biotin:CoA ligase (AMP-forming) | H(+) + ATP + biotin ⇌ diphosphate(3-) + biotinyl-5'-AMP | intracellular | 6.2.1.11, 6.3.4.10, 6.3.4.11, 6.3.4.15, 6.3.4.9 | HPIN_05655 | -
7,8-Diaminononanoate:carbon-dioxide cyclo-ligase | 3 H(+) + dethiobiotin(1-) + ADP + phosphate ⇌ 7,8-diaminononanoate cation + CO(2) + ATP | intracellular | 6.3.3.3 | HPIN_00130 | -
6-Carboxyhexanoyl-CoA:L-alanine C-carboxyhexanoyltransferase (decarboxylating) | H(+) + L-alanine zwitterion + pimeloyl-CoA(5-) ⇌ 8-amino-7-oxononanoic acid zwitterion + CoA + CO(2) | intracellular | 2.3.1.47 | HPIN_03680 | -
S-Adenosyl-L-methionine:8-amino-7-oxononanoate aminotransferase | 8-amino-7-oxononanoic acid zwitterion + S-adenosyl-L-methionine ⇌ 7,8-diaminononanoate cation + S-adenosyl-4-methylthio-2-oxobutanoate | intracellular | 2.6.1.62 | HPIN_04980 | -
RXN-11484.c | 8-amino-7-oxononanoic acid zwitterion + CO(2) + holo-[acyl-carrier protein] ⇌ Pimelyl-[acyl-carrier protein] + L-alanine zwitterion | intracellular | 2.3.1.47 | HPIN_03680 | -
glutaryl-[acp]-methyl-ester:malonyl-[acyl-carrier protein] C-acyltransferase (decarboxylating) | CO(2) + holo-[acyl-carrier protein] + 3-Ketopimeloyl-[acp] methyl ester ⇌ carboxyacetyl-[acyl-carrier protein] + Glutaryl-[acp] methyl ester | intracellular | 2.3.1.179, 2.3.1.41 | HPIN_04080 | -
glutaryl-[acp]-methyl-ester:NADP+ oxidoreductase | H(+) + NADPH + Enoylglutaryl-[acp] methyl ester ⇌ NADP(+) + Glutaryl-[acp] methyl ester | intracellular | 1.3.1.10 | HPIN_06165 | -
3-hydroxyglutaryl-[acp]-methyl-ester:NADP+ oxidoreductase | H(+) + NADPH + 3-Ketoglutaryl-[acp] methyl ester ⇌ NADP(+) + 3-Hydroxyglutaryl-[acp] methyl ester | intracellular | 1.1.1.100 | HPIN_04070 | -
3-hydroxyglutaryl-[acp]-methyl-ester hydro-lyase | H2O + Enoylglutaryl-[acp] methyl ester ⇌ 3-Hydroxyglutaryl-[acp] methyl ester | intracellular | 4.2.1.59 | HPIN_07225 | -
3-hydroxypimeloyl-[acp]-methyl-ester:NADP+ oxidoreductase | H(+) + NADPH + 3-Ketopimeloyl-[acp] methyl ester ⇌ NADP(+) + 3-Hydroxypimeloyl-[acp] methyl ester | intracellular | 1.1.1.100 | HPIN_04070 | -
3-hydroxypimeloyl-[acp]-methyl-ester hydro-lyase | H2O + Enoylpimeloyl-[acp] methyl ester ⇌ 3-Hydroxypimeloyl-[acp] methyl ester | intracellular | 4.2.1.59 | HPIN_07225 | -
pimelyl-[acyl-carrier protein]-methyl-ester:NADP+ oxidoreductase | H(+) + NADPH + Enoylpimeloyl-[acp] methyl ester ⇌ Pimelyl-[acyl-carrier protein] methyl ester + NADP(+) | intracellular | 1.3.1.10 | HPIN_06165 | -
S-adenosyl-L-methionine:malonyl-CoA O-methyltransferase | H(+) + S-adenosyl-L-homocysteine + Malonyl-[acp] methyl ester ⇌ S-adenosyl-L-methionine + carboxyacetyl-[acyl-carrier protein] | intracellular | 2.1.1.197 | HPIN_06625 | -
dethiobiotin:sulfur sulfurtransferase | 2 H(+) + dethiobiotin(1-) + 2 S-adenosyl-L-methionine + 2 e(-) + a sulfur acceptor ⇌ biotin + 2 5'-deoxyadenosine + 2 L-methionine zwitterion | intracellular | 2.8.1.6 | HPIN_07275 | -
malonyl-[acyl-carrier protein]-methyl-ester:malonyl-[acyl-carrier protein] C-acyltransferase | CO(2) + holo-[acyl-carrier protein] + 3-Ketoglutaryl-[acp] methyl ester ⇌ carboxyacetyl-[acyl-carrier protein] + Malonyl-[acp] methyl ester | intracellular | 2.3.1.179, 2.3.1.41 | HPIN_04080 | -